One subsystem of Path2Models BMID000000140721, a genome-scale metabolic model of Shigella flexneri serotype 5b (strain 8401): 31 reactions and 57 genes.
The model assigns no subsystems; reactions are grouped by the KEGG pathway of their KEGG reaction, so a group may be only a fragment of its pathway. Arrows are two-way because the pipeline did not curate directions.

reaction | equation | compartment | EC | gene rule | PMID
D-fructose-1,6-bisphosphate D-glyceraldehyde-3-phosphate-lyase (glycerone-phosphate-forming) | D-fructofuranose 1,6-bisphosphate(4-) <=> D-glyceraldehyde 3-phosphate + glycerone phosphate | intracellular | 4.1.2.13 | SFV_2152 or SFV_2971 or MetaCyc_GHZM_1440_MONOMER or MetaCyc_GHZM_1571_MONOMER or MetaCyc_GHZM_3614_MONOMER or MetaCyc_GHZM_2148_MONOMER or MetaCyc_GHZM_2967_MONOMER | -
D-glyceraldehyde-3-phosphate aldose-ketose-isomerase | glycerone phosphate <=> D-glyceraldehyde 3-phosphate | intracellular | 5.3.1.1 | SFV_3575 or MetaCyc_GHZM_3571_MONOMER | -
D-Fructose 1-phosphate D-glyceraldehyde-3-phosphate-lyase | D-glyceraldehyde + glycerone phosphate <=> D-fructofuranose 1-phosphate(2-) | intracellular | 4.1.2.13 | SFV_2152 or SFV_2971 or MetaCyc_GHZM_1440_MONOMER or MetaCyc_GHZM_1571_MONOMER or MetaCyc_GHZM_3614_MONOMER or MetaCyc_GHZM_2148_MONOMER or MetaCyc_GHZM_2967_MONOMER | -
Protein-N(pai)-phosphohistidine:sugar N(pai)-phosphotransferase | 2 H(+) + Protein histidine + D-fructofuranose 1-phosphate(2-) <=> beta-D-fructofuranose + Protein N(pi)-phospho-L-histidine | intracellular | 2.7.1.69 | SFV_2242 or SFV_2244 | -
Protein-N(pai)-phosphohistidine:sugar N(pai)-phosphotransferase | 2 H(+) + Protein histidine + D-sorbitol-6-phosphate <=> D-mannitol + Protein N(pi)-phospho-L-histidine | intracellular | 2.7.1.69 | SFV_3938 | -
Protein-N(pai)-phosphohistidine:sugar N(pai)-phosphotransferase | 2 H(+) + D-mannopyranose 6-phosphate(2-) + Protein histidine <=> D-mannopyranose + Protein N(pi)-phospho-L-histidine | intracellular | 2.7.1.69 | SFV_1410 or SFV_1411 or SFV_1412 | -
Protein-N(pai)-phosphohistidine:sugar N(pai)-phosphotransferase | 2 H(+) + D-glucitol 6-phosphate + Protein histidine <=> D-glucitol + Protein N(pi)-phospho-L-histidine | intracellular | 2.7.1.69 | SFV_2801 or SFV_2803 | -
Protein-N(pai)-phosphohistidine:sugar N(pai)-phosphotransferase | 2 H(+) + Protein histidine + L-sorbose 1-phosphate <=> L-sorbopyranose + Protein N(pi)-phospho-L-histidine | intracellular | 2.7.1.69 | SFV_4094 or SFV_4095 or SFV_4096 or SFV_4097 | -
ATP:D-mannose 6-phosphotransferase | H(+) + D-mannopyranose 6-phosphate(2-) + ADP <=> D-mannopyranose + ATP | intracellular | 2.7.1.1, 2.7.1.7 | SFV_1410 or SFV_1411 or SFV_1412 | -
ATP:D-fructose 6-phosphotransferase | H(+) + ADP + beta-D-fructofuranose 6-phosphate(2-) <=> beta-D-fructofuranose + ATP | intracellular | 2.7.1.1, 2.7.1.4 | SFV_0359 or SFV_2420 | -
ATP:D-fructose 1-phosphotransferase | H(+) + ADP + D-fructofuranose 1-phosphate(2-) <=> beta-D-fructofuranose + ATP | intracellular | 2.7.1.3 | SFV_2242 or SFV_2244 | -
ATP:D-fructose-1-phosphate 6-phosphotransferase | H(+) + D-fructofuranose 1,6-bisphosphate(4-) + ADP <=> ATP + D-fructofuranose 1-phosphate(2-) | intracellular | 2.7.1.56 | SFV_2243 or MetaCyc_GHZM_2239_MONOMER | -
L-Rhamnulose-1-phosphate lactaldehyde-lyase | (S)-lactaldehyde + glycerone phosphate <=> L-rhamnulose 1-phosphate(2-) | intracellular | 4.1.2.19 | SFV_3593 or MetaCyc_GHZM_3589_MONOMER | -
ATP:L-rhamnulose 1-phosphotransferase | H(+) + L-rhamnulose 1-phosphate(2-) + ADP <=> L-rhamnulose + ATP | intracellular | 2.7.1.5 | SFV_3591 or MetaCyc_GHZM_3587_MONOMER | -
L-Rhamnose ketol-isomerase | L-rhamnulose <=> L-rhamnopyranose | intracellular | 5.3.1.14 | SFV_3592 or MetaCyc_GHZM_3588_MONOMER | -
R02438 | L-rhamnofuranose <=> L-rhamnopyranose | intracellular | - | - | -
L-Fuculose-1-phosphate lactaldehyde-lyase | (S)-lactaldehyde + glycerone phosphate <=> L-fuculose 1-phosphate(2-) | intracellular | 4.1.2.17 | SFV_2879 or MetaCyc_GHZM_2875_MONOMER | -
ATP:L-fuculose 1-phosphotransferase | H(+) + L-fuculose 1-phosphate(2-) + ADP <=> L-fuculose + ATP | intracellular | 2.7.1.51 | - | -
L-fucose aldose-ketose-isomerase | L-fuculose <=> L-fucose | intracellular | 5.3.1.25, 5.3.1.3 | SFV_2881 or MetaCyc_GHZM_2877_MONOMER | -
ATP:D-fructose-6-phosphate 1-phosphotransferase | H(+) + D-fructofuranose 1,6-bisphosphate(4-) + ADP <=> ATP + beta-D-fructofuranose 6-phosphate(2-) | intracellular | 2.7.1.11 | SFV_1498 or SFV_3578 or SFV_3996 or SFV_4259 or MetaCyc_GHZM_1495_MONOMER or MetaCyc_GHZM_3574_MONOMER | -
D-Fructose-1,6-bisphosphate 1-phosphohydrolase | H2O + D-fructofuranose 1,6-bisphosphate(4-) <=> beta-D-fructofuranose 6-phosphate(2-) + phosphate | intracellular | 3.1.3.11 | SFV_3996 or SFV_4259 or SFV_1498 or SFV_3578 or MetaCyc_GHZM_3992_MONOMER or MetaCyc_GHZM_4255_MONOMER | -
D-Mannitol-1-phosphate:NAD+ 5-oxidoreductase | H(+) + NADH(2-) + beta-D-fructofuranose 6-phosphate(2-) <=> NAD(+) + D-sorbitol-6-phosphate | intracellular | 1.1.1.140, 1.1.1.17 | SFV_3937 or MetaCyc_GHZM_2796_MONOMER or MetaCyc_GHZM_4094_MONOMER | -
D-sorbitol-6-phosphate:NAD 2-oxidoreductase | H(+) + NADH(2-) + beta-D-fructofuranose 6-phosphate(2-) <=> D-glucitol 6-phosphate + NAD(+) | intracellular | 1.1.1.140 | SFV_2800 or SFV_4098 | -
D-mannose-6-phosphate aldose-ketose-isomerase | beta-D-fructofuranose 6-phosphate(2-) <=> D-mannopyranose 6-phosphate(2-) | intracellular | 5.3.1.8 | SFV_1629 or MetaCyc_GHZM_1626_MONOMER | -
D-mannose 6-phosphate 1,6-phosphomutase | alpha-D-mannose 1-phosphate(2-) <=> D-mannopyranose 6-phosphate(2-) | intracellular | 5.4.2.8 | MetaCyc_GHZM_3202_MONOMER | -
diphosphate:D-fructose-6-phosphate 1-phosphotransferase | H(+) + D-fructofuranose 1,6-bisphosphate(4-) + phosphate <=> diphosphate(3-) + beta-D-fructofuranose 6-phosphate(2-) | intracellular | 2.7.1.90 | SFV_1498 or SFV_3578 or SFV_3996 or SFV_4259 | -
GTP:alpha-D-mannose-1-phosphate guanylyltransferase | H(+) + GTP + alpha-D-mannose 1-phosphate(2-) <=> diphosphate(3-) + GDP-alpha-D-mannose | intracellular | 2.7.7.13 | SFV_2106 or MetaCyc_GHZM_2102_MONOMER | -
GDP-mannose 4,6-hydro-lyase (GDP-4-dehydro-6-deoxy-D-mannose-forming) | H2O + GDP-4-dehydro-6-deoxy-alpha-D-mannose(2-) <=> GDP-alpha-D-mannose | intracellular | 4.2.1.47 | SFV_2110 or MetaCyc_GHZM_2106_MONOMER | -
GDP:D-mannose-1-phosphate guanylyltransferase | H(+) + GDP-alpha-D-mannose + phosphate <=> H(+) + GDP(2-) + alpha-D-mannose 1-phosphate(2-) | intracellular | 2.7.7.22 | SFV_2106 or MetaCyc_GHZM_2102_MONOMER | -
GDP-L-fucose:NADP+ 4-oxidoreductase (3,5-epimerizing) | H(+) + GDP-4-dehydro-6-deoxy-alpha-D-mannose(2-) + NADPH <=> GDP-beta-L-fucose(2-) + NADP(+) | intracellular | 1.1.1.271 | SFV_2109 | -
R02261 | pyruvate + (S)-lactaldehyde <=> 2-dehydro-3-deoxy-L-rhamnonate | intracellular | 4.1.2.- | SFV_2317 | -

Genes: SFV_2152, SFV_2971, MetaCyc_GHZM_1440_MONOMER, MetaCyc_GHZM_1571_MONOMER, MetaCyc_GHZM_3614_MONOMER, MetaCyc_GHZM_2148_MONOMER, MetaCyc_GHZM_2967_MONOMER, SFV_3575, MetaCyc_GHZM_3571_MONOMER, SFV_1498, SFV_3578, SFV_3996, SFV_4259, MetaCyc_GHZM_1495_MONOMER, MetaCyc_GHZM_3574_MONOMER, MetaCyc_GHZM_3992_MONOMER, MetaCyc_GHZM_4255_MONOMER, SFV_2242, SFV_2244, SFV_3938, SFV_1410, SFV_1411, SFV_1412, SFV_0359, SFV_2420, SFV_3937, MetaCyc_GHZM_2796_MONOMER, MetaCyc_GHZM_4094_MONOMER, SFV_1629, MetaCyc_GHZM_1626_MONOMER, SFV_2109, SFV_2110, MetaCyc_GHZM_2106_MONOMER, SFV_2106, MetaCyc_GHZM_2102_MONOMER, SFV_2800, SFV_4098, SFV_2801, SFV_2803, SFV_2243, MetaCyc_GHZM_2239_MONOMER, SFV_3592, MetaCyc_GHZM_3588_MONOMER, SFV_3591, MetaCyc_GHZM_3587_MONOMER, SFV_3593, MetaCyc_GHZM_3589_MONOMER, SFV_2317, SFV_2879, MetaCyc_GHZM_2875_MONOMER, SFV_4094, SFV_4095, SFV_4096, SFV_4097, SFV_2881, MetaCyc_GHZM_2877_MONOMER, MetaCyc_GHZM_3202_MONOMER

Subsystem: Fructose and mannose metabolism